One subsystem of 712118.0 (lanl/friendlyNets), a genome-scale metabolic model of Actinomyces sp. oral taxon 172: 38 reactions and 28 genes.
The model file names no subsystems; reactions are grouped by the subsystem or pathway that their identifiers have in BiGG, VMH, KEGG or MetaCyc, so a group may be only a fragment of its pathway.

- ATP + CMP + H+ <-> ADP + CDP in the cytosol. ATP:CMP phosphotransferase (EC 2.7.4.14, 2.7.4.25), encoded by ERH32192.1.
- CDP + trdrd -> H2O + dCDP + trdox in the cytosol. 2'-Deoxycytidine diphosphate:oxidized-thioredoxin 2'-oxidoreductase (EC 1.17.4.1), encoded by ERH26694.1 and ERH26665.1 and ERH26666.1.
- dCDP + ATP <-> dCTP + ADP in the cytosol. ATP:dCDP phosphotransferase (EC 2.7.4.6), encoded by ERH24774.1.
- 2 H2O + dCTP -> dUMP + PPi + NH3 + H+ in the cytosol. dCTP aminohydrolase (dUMP-forming) (EC 3.5.4.30), encoded by ERH27512.1.
- ATP + H+ + dUMP <-> ADP + dUDP in the cytosol. ATP:dUMP phosphotransferase (EC 2.7.4.4, 2.7.4.9), encoded by ERH24729.1.
- dUDP + ATP <-> dUTP + ADP in the cytosol. ATP:dUDP phosphotransferase (EC 2.7.4.6), encoded by ERH24774.1.
- H2O + dUMP -> Phosphate + Deoxyuridine in the cytosol. 2'-Deoxyuridine 5'-monophosphate phosphohydrolase (EC 3.1.3.5), encoded by ERH29909.1 or ERH28594.1 or ERH23681.1 or ERH24323.1.
- Phosphate + Deoxyuridine <-> Uracil + deoxyribose-1-phosphate in the cytosol. deoxyuridine:orthophosphate 2-deoxy-D-ribosyltransferase (EC 2.4.2.1, 2.4.2.23, 2.4.2.3), encoded by ERH29694.1 or ERH24807.1 or ERH24809.1.
- Uracil + PRPP -> PPi + H+ + UMP in the cytosol. UMP:diphosphate phospho-alpha-D-ribosyltransferase (EC 2.4.2.9), encoded by ERH32233.1 and ERH26076.1.
- H2O + UMP -> Uridine + Phosphate in the cytosol. Uridine 5'-monophosphate phosphohydrolase (EC 3.1.3.5), encoded by ERH28594.1 or ERH23681.1 or ERH24323.1 or ERH29909.1.
- Phosphate + Uridine <-> Uracil + Ribose 1-phosphate in the cytosol. Uridine:phosphate alpha-D-ribosyltransferase (EC 2.4.2.2, 2.4.2.3), encoded by ERH24809.1.
- Phosphate + Cytidine <-> Cytosine + Ribose 1-phosphate in the cytosol. Cytidine:orthophosphate alpha-D-ribosyltransferase (EC 2.4.2.2), encoded by ERH24809.1.
- ribose-5-phosphate + Cytosine -> H2O + CMP in the cytosol. Cytidine-5'-monophosphate phosphoribohydrolase (EC 3.2.2.10), no gene assigned.
- ATP + H+ + UMP <-> ADP + UDP in the cytosol. ATP:UMP phosphotransferase (EC 2.7.4.14, 2.7.4.22, 2.7.4.4), encoded by ERH33128.1.
- Thymidine + Phosphate <-> Thymine + deoxyribose-1-phosphate in the cytosol. thymidine:phosphate deoxy-alpha-D-ribosyltransferase (EC 2.4.2.2, 2.4.2.4), encoded by ERH24809.1.
- 5-10-Methylenetetrahydrofolate + dUMP -> dTMP + Dihydrofolate in the cytosol. 5,10-Methylenetetrahydrofolate:dUMP C-methyltransferase (EC 2.1.1.45), encoded by ERH31957.1.
- dTMP + H2O -> Phosphate + Thymidine in the cytosol. Thymidylate 5'-phosphohydrolase (EC 3.1.3.35, 3.1.3.5), encoded by ERH29909.1 or ERH28594.1 or ERH23681.1 or ERH24323.1.
- ATP + H+ + dTMP <-> ADP + dTDP in the cytosol. ATP:dTMP phosphotransferase (EC 2.7.4.12, 2.7.4.13, 2.7.4.9), encoded by ERH24729.1.
- ATP + dTDP <-> ADP + TTP in the cytosol. ATP:dTDP phosphotransferase (EC 2.7.4.6), encoded by ERH24774.1.
- dCMP + ATP + H+ <-> ADP + dCDP in the cytosol. ATP:dCMP phosphotransferase (EC 2.7.4.14, 2.7.4.25), encoded by ERH32192.1.
- NADPH + H+ + trdox <-> NADP + trdrd in the cytosol. NADPH:oxidized-thioredoxin oxidoreductase (EC 1.6.4.5, 1.8.1.9), encoded by ERH24396.1.
- trdrd + CTP -> trdox + H2O + dCTP in the cytosol. 2'-Deoxyuridine 5'-triphosphate:oxydized-thioredoxin 2'-oxidoreductase (EC 1.17.4.2), encoded by ERH23852.1.
- UTP + trdrd -> H2O + dUTP + trdox in the cytosol. 2'-Deoxyuridine 5'-triphosphate:oxydized-thioredoxin 2'-oxidoreductase (EC 1.17.4.2), encoded by ERH23852.1.
- UDP + trdrd -> H2O + dUDP + trdox in the cytosol. 2'-Deoxyuridine 5'-diphosphate:oxidized-thioredoxin 2'-oxidoreductase (EC 1.17.4.1), encoded by ERH26694.1 and ERH26665.1 and ERH26666.1.
- ATP + CDP <-> ADP + CTP in the cytosol. ATP:CDP phosphotransferase (EC 2.7.4.6), encoded by ERH24774.1.
- 2'-Deoxy-5-hydroxymethylcytidine-5'-diphosphate + ATP -> 2'-Deoxy-5-hydroxymethylcytidine-5'-triphosphate + ADP in the cytosol. ATP:2'-deoxy-5-hydroxymethylcytidine-5'-diphosphate phosphotransferase (EC 2.7.4.6), encoded by ERH24774.1.
- H2O + dCMP -> Deoxycytidine + Phosphate in the cytosol. 2'-Deoxycytidine 5'-monophosphate phosphohydrolase (EC 3.1.3.-, 3.1.3.5), encoded by ERH28594.1 or ERH23681.1 or ERH24323.1 or ERH29909.1.
- H2O + H+ + Deoxycytidine -> Deoxyuridine + NH3 in the cytosol. Deoxycytidine aminohydrolase (EC 3.5.4.14, 3.5.4.5), encoded by ERH24810.1.
- PRPP + Orotate -> PPi + H+ + Orotidylic acid in the cytosol. Orotidine-5'-phosphate:diphosphate phospho-alpha-D-ribosyl-transferase (EC 2.4.2.10), encoded by ERH24833.1.
- Orotidylic acid + H+ -> UMP + CO2 in the cytosol. orotidine-5'-phosphate carboxy-lyase (UMP-forming) (EC 4.1.1.23), encoded by ERH32228.1.
- H2O + S-Dihydroorotate <-> N-Carbamoyl-L-aspartate + H+ in the cytosol. (S)-Dihydroorotate amidohydrolase (EC 3.5.2.3), encoded by ERH32231.1.
- H2O + CMP -> Cytidine + Phosphate in the cytosol. Cytidine-5'-monophosphate phosphohydrolase (EC 3.1.3.5, 3.1.3.91), encoded by ERH29909.1 or ERH28594.1 or ERH23681.1 or ERH24323.1.
- H2O + H+ + Cytidine -> NH3 + Uridine in the cytosol. Cytidine aminohydrolase (EC 3.5.4.5), encoded by ERH24810.1.
- H2O + 2 ATP + L-Glutamine + H2CO3 -> 2 ADP + Phosphate + L-Glutamate + 2 H+ + Carbamoylphosphate in the cytosol. hydrogen-carbonate:L-glutamine amido-ligase (ADP-forming, carbamate-phosphorylating) (EC 6.3.5.5), encoded by ERH32229.1 and ERH32230.1.
- L-Aspartate + Carbamoylphosphate -> Phosphate + H+ + N-Carbamoyl-L-aspartate in the cytosol. Carbamoyl-phosphate:L-aspartate carbamoyltransferase (EC 2.1.3.2), encoded by ERH32232.1.
- ATP + UDP <-> ADP + UTP in the cytosol. ATP:UDP phosphotransferase (EC 2.7.4.6), encoded by ERH24774.1.
- H2O + ATP + L-Glutamine + UTP -> ADP + Phosphate + L-Glutamate + CTP + 2 H+ in the cytosol. UTP:L-glutamine amido-ligase (ADP-forming) (EC 6.3.4.2), encoded by ERH29645.1.
- ATP + NH3 + UTP -> ADP + Phosphate + CTP + 2 H+ in the cytosol. UTP:ammonia ligase(ADP-forming) (EC 6.3.4.2), encoded by ERH29645.1.

Genes: ERH32192.1, ERH24774.1, ERH28594.1, ERH23681.1, ERH24323.1, ERH29909.1, ERH23852.1, ERH32228.1, ERH24833.1, ERH32231.1, ERH24809.1, ERH32233.1, ERH26076.1, ERH29645.1, ERH32232.1, ERH32229.1, ERH32230.1, ERH27512.1, ERH24729.1, ERH24810.1, ERH26694.1, ERH26665.1, ERH26666.1, ERH33128.1, ERH29694.1, ERH24807.1, ERH24396.1, ERH31957.1

Subsystem: Pyrimidine metabolism